# Cardiolipin Biosynthesis CL(16:0/16:0/18:1(9Z)/14:0) (SMP0676949)

Organism: Shewanella denitrificans (strain OS217 / ATCC BAA-1090 / DSM 15013)
Category: Metabolite Pathway / Metabolic
Propagated by homology from SMP0641422

## Description
Phospholipids are membrane components in E. coli. The major phospholipids of E. coli are phosphatidylethanolamine, phosphatidylglycerol, and cardiolipin. All phospholipids contain sn-glycerol-3-phosphate esterified with fatty acids at the sn-1 and sn-2 positions. The reaction starts from a glycerone phosphate (dihydroxyacetone phosphate) produced in glycolysis. The glycerone phosphate is transformed into an sn-glycerol 3-phosphate (glycerol 3 phosphate) by NADPH-driven glycerol-3-phosphate dehydrogenase. sn-Glycerol 3-phosphate is transformed to a 1-acyl-sn-glycerol 3-phosphate (lysophosphatidic acid). This can be achieved by an sn-glycerol-3-phosphate acyltransferase that interacts either with a long-chain acyl-CoA or with an acyl-[acp]. The 1-acyl-sn-glycerol 3-phosphate is transformed into a 1,2-diacyl-sn-glycerol 3-phosphate (phosphatidic acid) through a 1-acylglycerol-3-phosphate O-acyltransferase. This compound is then converted into a CPD-diacylglycerol through a CTP phosphatidate cytididyltransferase. CPD-diacylglycerol can be transformed either into an L-1-phosphatidylserine or an L-1-phosphatidylglycerol-phosphate through a phosphatidylserine synthase or a phosphatidylglycerophosphate synthase, respectively. The L-1-phosphatidylserine transforms into L-1-phosphatidylethanolamine through a phosphatidylserine decarboxylase. On the other hand, L-1-phosphatidylglycerol-phosphate gets transformed into an L-1-phosphatidyl-glycerol through a phosphatidylglycerophosphatase. These 2 products combine to produce a cardiolipin and an ethanolamine. The L-1 phosphatidyl-glycerol can also interact with cardiolipin synthase resulting in a glycerol and a cardiolipin.